NADH to cytochrome bd oxidase electron transfer II in an organism or community that the file does not name
Subsystem of miBC2022_Adlercreutzia_agrestimuris_DSM109821-draft (thh32/MiMiC2), a genome-scale metabolic model of an organism or community that the file does not name. It holds 3 reactions and 7 genes.

reaction | equation | compartment | EC | gene rule | PMID
NADH:ubiquinone oxidoreductase | H+ + NADH + Q => NAD + QH2 | cytosol | 7.1.1.2, 1.6.5.3 | NODE_2_length_567955_cov_523.335866_264376_266148 and (NODE_3_length_287758_cov_510.490171_149496_150536 or NODE_4_length_266613_cov_517.360375_17037_18656) and NODE_4_length_266613_cov_517.360375_11713_13764 and NODE_4_length_266613_cov_517.360375_15559_16971 | -
cytochrome oxidase bd (ubiquinol-8: 2 protons) (periplasm) | 2 H+ [cytosol] + 0.5 O2 [cytosol] + Ubiquinol-8 [cytosol] => H2O [cytosol] + 2 H+ [extracellular space] + Ubiquinone-8 [cytosol] | several | 7.1.1.7, 1.10.3.14 | NODE_4_length_266613_cov_517.360375_211202_212539 and NODE_4_length_266613_cov_517.360375_212581_213597 | -
ubiquinol oxidase | 4 H+ [cytosol] + O2 [cytosol] + 2 Ubiquinol-8 [cytosol] => 2 H2O [cytosol] + 4 H+ [extracellular space] + 2 Ubiquinone-8 [cytosol] | several | 7.1.1.7, 1.10.3.14 | NODE_4_length_266613_cov_517.360375_211202_212539 and NODE_4_length_266613_cov_517.360375_212581_213597 | -